v4.1.2 (Halion1/dFBA-Y.lipo): Tryptophan metabolism
Organism: Yarrowia lipolytica
25 reactions and 24 genes.

1. acetyl-CoA C-acetyltransferase (y000103), EC 2.3.1.9
   2 acetyl-CoA → acetoacetyl-CoA + CoA  (cytoplasm)
   Genes: YALI0B08536g or YALI0E11099g

2. acetyl-CoA C-acetyltransferase (y000104), EC 2.3.1.9
   2 acetyl-CoA → acetoacetyl-CoA + CoA  (mitochondrion)
   Genes: YALI0B08536g or YALI0E11099g

3. aldehyde dehydrogenase (acetylaldehyde, NAD) (y000174), EC 1.2.1.5
   acetaldehyde + H2O + NAD → acetate + 2 H+ + NADH  (mitochondrion)
   Genes: YALI0C03025g or YALI0D07942g or YALI0E00264g or YALI0F04444g
   Evidence: PMID 15256563
   Note: Reaction included due to orthology with S. cerevisiae gene, added by getModelFromHomology

4. aldehyde dehydrogenase (acetylaldehyde, NADP) (y000175), EC 1.2.1.5
   acetaldehyde + H2O + NADP(+) → acetate + 2 H+ + NADPH  (mitochondrion)
   Genes: YALI0C03025g or YALI0D07942g or YALI0E00264g or YALI0F04444g
   Evidence: PMID 15256563
   Note: Reaction included due to orthology with S. cerevisiae gene, added by getModelFromHomology

5. aldehyde dehydrogenase (indole-3-acetaldehyde, NAD) (y000176), EC 1.2.1.5
   H2O + indol-3-ylacetaldehyde + NAD → 2 H+ + indole-3-acetate + NADH  (mitochondrion)
   Genes: YALI0C03025g or YALI0D07942g or YALI0E00264g or YALI0F04444g
   Note: Reaction included due to orthology with S. cerevisiae gene, added by getModelFromHomology

6. aldehyde dehydrogenase (indole-3-acetaldehyde, NADP) (y000178), EC 1.2.1.5
   H2O + indol-3-ylacetaldehyde + NADP(+) → 2 H+ + indole-3-acetate + NADPH  (mitochondrion)
   Genes: YALI0C03025g or YALI0D07942g or YALI0E00264g or YALI0F04444g
   Evidence: PMID 9675847
   Note: Reaction included due to orthology with S. cerevisiae gene, added by getModelFromHomology

7. Aminobutyraldehyde dehydrogenase (y000201), EC 1.2.1.5
   4-aminobutanal + H2O + NAD → gamma-aminobutyrate + 2 H+ + NADH  (mitochondrion)
   Genes: YALI0C03025g or YALI0D07942g or YALI0E00264g or YALI0F04444g

8. catalase (y000255), EC 1.11.1.6
   2 hydrogen peroxide → 2 H2O + oxygen  (cytoplasm)
   Genes: YALI0E34265g or YALI0E34749g or YALI0F30987g
   Evidence: PMID 3536508

9. catalase (y000256), EC 1.11.1.6
   2 hydrogen peroxide → 2 H2O + oxygen  (peroxisome)
   Genes: YALI0E34265g or YALI0E34749g or YALI0F30987g
   Evidence: PMID 9931255

10. L-tryptophan:oxygen 2,3-oxidoreductase (decyclizing) (y000694), EC 1.13.11.52
   L-tryptophan + oxygen → N-formyl-L-kynurenine  (cytoplasm)
   Genes: YALI0F26455g
   Evidence: PMID 12062417
   Note: Reaction included due to orthology and bidirectional BLAST with S. cerevisiae gene, added by getModelFromHomology

11. N-formyl-L-kynurenine amidohydrolase (y000762), EC 3.5.1.9
   H2O + N-formyl-L-kynurenine → formate + H+ + L-kynurenine  (cytoplasm)
   Genes: YALI0C06732g or YALI0E03806g
   Evidence: PMID 18205391
   Note: Reaction included due to orthology with S. cerevisiae gene, added by getModelFromHomology

12. kynureninase (y000670), EC 3.7.1.3
   H2O + L-kynurenine → anthranilate + H+ + L-alanine  (cytoplasm)
   Genes: YALI0B22902g
   Evidence: PMID 12062417
   Note: Reaction included due to orthology and bidirectional BLAST with S. cerevisiae gene, added by getModelFromHomology

13. kynurenine aminotransferase (y002112), EC 2.6.1.7
   L-kynurenine + pyruvate ⇌ L-alanine + kynurenic acid  (cytoplasm)
   Genes: YALI0E28787g
   Evidence: PMID 18205391
   Note: Reaction included due to orthology and bidirectional BLAST with S. cerevisiae gene, added by getModelFromHomology

14. kynurenine 3-monooxygenase (y000671), EC 1.14.13.9
   H+ + L-kynurenine + NADPH + oxygen → 3-hydroxy-L-kynurenine + H2O + NADP(+)  (cytoplasm)
   Genes: YALI0D09867g
   Evidence: PMID 12062417
   Note: Reaction included due to orthology and bidirectional BLAST with S. cerevisiae gene, added by getModelFromHomology

15. 3-hydroxy-L-kynurenine hydrolase (y000045), EC 3.7.1.3
   3-hydroxy-L-kynurenine + H2O → 3-hydroxyanthranilate + L-alanine  (cytoplasm)
   Genes: YALI0B22902g
   Note: Reaction included due to orthology and bidirectional BLAST with S. cerevisiae gene, added by getModelFromHomology

16. 3-hydroxyanthranilate 3,4-dioxygenase (y000058), EC 1.13.11.6
   3-hydroxyanthranilate + oxygen → 2-amino-3-carboxymuconate-6-semialdehyde + H+  (cytoplasm)
   Genes: YALI0B02852g
   Evidence: PMID 9539135
   Note: Reaction included due to orthology with S. cerevisiae gene, added by getModelFromHomology

17. aldehyde dehydrogenase (acetaldehyde, NADP) (y000173), EC 1.2.1.4
   acetaldehyde + H2O + NADP(+) → acetate + 2 H+ + NADPH  (cytoplasm)
   Genes: YALI0C03025g or YALI0D07942g or YALI0E00264g or YALI0F04444g
   Evidence: PMID 15256563
   Note: Reaction included due to orthology with S. cerevisiae gene, added by getModelFromHomology

18. aldehyde dehydrogenase (indole-3-acetaldehyde, NADP) (y000177), EC 1.2.1.4
   H2O + indol-3-ylacetaldehyde + NADP(+) → 2 H+ + indole-3-acetate + NADPH  (cytoplasm)
   Genes: YALI0C03025g or YALI0D07942g or YALI0E00264g or YALI0F04444g
   Note: Reaction included due to orthology with S. cerevisiae gene, added by getModelFromHomology

19. 2-aminoadipate transaminase (y000018), EC 2.6.1.39, 2.6.1.57, 2.6.1.7
   2-oxoadipic acid + L-glutamate ⇌ 2-oxoglutarate + L-2-aminoadipate  (cytoplasm)
   Genes: YALI0E08360g or YALI0E20977g or YALI0E28787g
   Evidence: PMID 10714900, 19342587
   Note: Reaction included due to orthology and bidirectional BLAST with S. cerevisiae gene, added by getModelFromHomology

20. phenylalanine transaminase (y000851), EC 2.6.1.39, 2.6.1.57
   2-oxoglutarate + L-phenylalanine ⇌ keto-phenylpyruvate + L-glutamate  (cytoplasm)
   Genes: YALI0E20977g
   Evidence: PMID 9491082, 9491083
   Note: Reaction included due to orthology and bidirectional BLAST with S. cerevisiae gene, added by getModelFromHomology

21. tyrosine transaminase (y001063), EC 2.6.1.39, 2.6.1.57
   3-(4-hydroxyphenyl)pyruvate + L-glutamate ⇌ 2-oxoglutarate + L-tyrosine  (cytoplasm)
   Genes: YALI0E20977g
   Evidence: PMID 9491082, 9491083
   Note: Reaction included due to orthology and bidirectional BLAST with S. cerevisiae gene, added by getModelFromHomology

22. tryptophan transaminase (y001056), EC 2.6.1.39, 2.6.1.57
   2-oxoglutarate + L-tryptophan → indole-3-pyruvate + L-glutamate  (cytoplasm)
   Genes: YALI0E20977g
   Evidence: PMID 9491082, 9491083
   Note: Reaction included due to orthology and bidirectional BLAST with S. cerevisiae gene, added by getModelFromHomology

23. glycine-cleavage complex (lipoamide) (y000505), EC 1.2.4.2, 1.4.4.2, 1.8.1.4, 2.1.2.10, 2.3.1.61
   dihydrolipoamide + NAD → H+ + lipoamide + NADH  (mitochondrion)
   Genes: YALI0E00242g and YALI0F02849g and YALI0D20768g and YALI0A09856g
   Note: Reaction included due to orthology and bidirectional BLAST with S. cerevisiae gene, added by getModelFromHomology, manual curated grRules

24. oxoglutarate dehydrogenase (lipoamide) (y000832), EC 1.2.4.2, 1.8.1.4, 2.3.1.61
   2-oxoglutarate + H+ + lipoamide → CO2 + S(8)-succinyldihydrolipoamide  (mitochondrion)
   Genes: YALI0E16929g and YALI0D20768g and YALI0E33517g
   Evidence: PMID 10224250
   Note: Reaction included due to bidirectional BLAST with S. cerevisiae gene, added by getModelFromHomology

25. oxoglutarate dehydrogenase (dihydrolipoamide S-succinyltransferase) (y000831), EC 1.2.4.2, 1.8.1.4, 2.3.1.61
   CoA + S(8)-succinyldihydrolipoamide → dihydrolipoamide + succinyl-CoA  (mitochondrion)
   Genes: YALI0E16929g and YALI0D20768g and YALI0E33517g
   Evidence: PMID 2178788
   Note: Reaction included due to bidirectional BLAST with S. cerevisiae gene, added by getModelFromHomology